Aminoacyl-tRNA biosynthesis in Saccharomyces cerevisiae
Subsystem of Saccharomyces cerevisiae-M-839.6428285154482 (SandraCastilloPriego/CarveFungi), a genome-scale metabolic model of Saccharomyces cerevisiae. It holds 19 reactions and 16 genes.
The model file names no subsystems; reactions are grouped by the subsystem or pathway that their identifiers have in BiGG, VMH, KEGG or MetaCyc, so a group may be only a fragment of its pathway.

1. L-Tyrosine:tRNA(Tyr) ligase (AMP-forming) (6.1.1.1) (UF02245_C)
   ATP(4-) + TRNA(Tyr) + L-tyrosine zwitterion -> AMP(2-) + diphosphate(3-) + Tyr-tRNA(Tyr)  (cytosol)

2. L-Methionine:tRNAMet ligase (AMP-forming) (6.1.1.10) (UF02246_C)
   ATP(4-) + L-methionine zwitterion + TRNA(Met) -> AMP(2-) + Met-tRNA(Met) + diphosphate(3-)  (cytosol)
   Genes: NP_011780.3

3. L-Serine:tRNA(Ser) ligase (AMP-forming) (6.1.1.11) (UF02247_C)
   ATP(4-) + L-serine zwitterion + TRNA(Ser) -> AMP(2-) + diphosphate(3-) + Ser-tRNA(Ser)  (cytosol)
   Genes: NP_010306.1

4. L-Aspartate:tRNA(Asp) ligase (AMP-forming) (6.1.1.12|6.1.1.23) (UF02248_C)
   L-aspartate + ATP(4-) + TRNA(Asp) -> AMP(2-) + Asp-tRNA(Asp) + diphosphate(3-)  (cytosol)

5. glycine:tRNA(Gly) ligase (AMP-forming) (6.1.1.14) (UF02249_C)
   ATP(4-) + glycine zwitterion + TRNA(Gly) -> AMP(2-) + Gly-tRNA(Gly) + diphosphate(3-)  (cytosol)
   Genes: NP_015406.1 or NP_009679.2

6. L-proline:tRNA(Pro) ligase (AMP-forming) (6.1.1.15) (UF02250_C)
   ATP(4-) + L-proline zwitterion + TRNA(Pro) -> AMP(2-) + diphosphate(3-) + Pro-tRNA(Pro)  (cytosol)
   Genes: NP_011884.1

7. L-Cysteine:tRNA(Cys) ligase (AMP-forming) (6.1.1.16) (UF02251_C)
   ATP(4-) + L-cysteine zwitterion + TRNA(Cys) -> AMP(2-) + Cys-tRNA(Cys) + diphosphate(3-)  (cytosol)

8. L-Glutamine:tRNA(Gln) ligase (AMP-forming) (6.1.1.18) (UF02253_C)
   ATP(4-) + L-glutamine zwitterion + TRNA(Gln) -> AMP(2-) + Gln-tRNA(Gln) + diphosphate(3-)  (cytosol)
   Genes: NP_014811.3

9. L-Arginine:tRNA(Arg) ligase (AMP-forming) (6.1.1.19) (UF02254_C)
   L-argininium + ATP(4-) + TRNA(Arg) -> AMP(2-) + Arg-tRNA(Arg) + diphosphate(3-)  (cytosol)
   Genes: NP_010628.3

10. L-Tryptophan -tRNA(Trp) ligase (AMP-forming) (6.1.1.2) (UF02255_C)
   ATP(4-) + TRNA(Trp) + L-tryptophan zwitterion -> AMP(2-) + diphosphate(3-) + Trp-tRNA(Trp)  (cytosol)
   Genes: NP_014544.1

11. L-Phenylalanine:tRNA(Ala) ligase (AMP-forming) (6.1.1.20) (UF02256_C)
   ATP(4-) + L-phenylalanine zwitterion + TRNA(Phe) -> AMP(2-) + Phe-tRNA(Phe) + diphosphate(3-)  (cytosol)
   Genes: NP_013161.1

12. L-Histidine:tRNA(His) ligase (AMP-forming) (6.1.1.21) (UF02257_C)
   ATP(4-) + L-histidine zwitterion + TRNA(His) -> AMP(2-) + His-tRNA(His) + diphosphate(3-)  (cytosol)

13. L-Asparagine:tRNA(Asn) ligase (AMP-forming) (6.1.1.22) (UF02258_C)
   L-asparagine zwitterion + ATP(4-) + TRNA(Asn) -> AMP(2-) + Asn-tRNA(Asn) + diphosphate(3-)  (cytosol)
   Genes: NP_011883.1

14. L-Threonine:tRNA(Thr) ligase (AMP-forming) (6.1.1.3) (UF02259_C)
   ATP(4-) + L-threonine zwitterion + TRNA(Thr) -> AMP(2-) + diphosphate(3-) + Thr-tRNA(Thr)  (cytosol)
   Genes: NP_116578.3

15. L-Leucine:tRNA(Leu) ligase (AMP-forming) (6.1.1.4) (UF02260_C)
   ATP(4-) + L-leucine zwitterion + TRNA(Leu) -> AMP(2-) + Leu-tRNA(Leu) + diphosphate(3-)  (cytosol)
   Genes: NP_015165.1

16. L-Isoleucine:tRNA(Ile) ligase (AMP-forming) (6.1.1.5) (UF02261_C)
   ATP(4-) + L-isoleucine zwitterion + TRNA(Ile) -> AMP(2-) + Ile-tRNA(Ile) + diphosphate(3-)  (cytosol)
   Genes: NP_009477.1

17. L-lysine:tRNALys ligase (AMP-forming) (6.1.1.6) (UF02262_C)
   ATP(4-) + L-lysinium + TRNA(Lys) -> AMP(2-) + Lys-tRNA(Lys) + diphosphate(3-)  (cytosol)
   Genes: NP_010322.1

18. L-Alanine:tRNA(Ala) ligase (AMP-forming) (6.1.1.7) (UF02263_C)
   L-alanine zwitterion + ATP(4-) + TRNA(Ala) -> Ala-tRNA(Ala) + AMP(2-) + diphosphate(3-)  (cytosol)
   Genes: NP_014980.3

19. L-Valine:tRNAVal ligase (AMP-forming) (6.1.1.9) (UF02264_C)
   ATP(4-) + TRNA(Val) + L-valine zwitterion -> AMP(2-) + diphosphate(3-) + Val-tRNA(Val)  (cytosol)
   Genes: NP_011608.1

Genes: NP_011780.3, NP_010306.1, NP_015406.1, NP_009679.2, NP_011884.1, NP_014811.3, NP_010628.3, NP_014544.1, NP_013161.1, NP_011883.1, NP_116578.3, NP_015165.1, NP_009477.1, NP_010322.1, NP_014980.3, NP_011608.1